One subsystem of Psychrobacter_sp_S10_bc08_testmultiplegenomes (TheMEMOLab/SalmonMicrobialGenomeAtlas_SMGA), a genome-scale metabolic model of an organism or community that the file does not name: 4 reactions and 4 genes.

1. GTP Cyclohydrolase I, EC 3.5.4.16
   GTP + H2O => 7,8-dihydroneopterin 3-triphosphate(4-) + Formate + H+  (cytosol)
   Genes: Psychrobacter_sp._S10_bc08__testmultiplegenomes.RAST.CDS.2180

2. Tetrahydrobiopterin-4A-Carbinolamine Dehydratase
   4a-hydroxytetrahydrobiopterin => 6,7-dihydrobiopterin + H2O  (cytosol)
   Genes: Psychrobacter_sp._S10_bc08__testmultiplegenomes.RAST.CDS.648 or Psychrobacter_sp._S10_bc08__testmultiplegenomes.RAST.CDS.2419

3. 6, 7-Dihydropteridine Reductase, EC 1.5.1.34
   6,7-dihydrobiopterin + H+ + NADH => NAD+ + 5,6,7,8-tetrahydrobiopterin  (cytosol)
   Genes: Psychrobacter_sp._S10_bc08__testmultiplegenomes.RAST.CDS.1419

4. NADPH:6, 7-Dihydropteridine Oxidoreductase Ec:1.5.1.34
   6,7-dihydrobiopterin + H+ + NADPH => NADP+ + 5,6,7,8-tetrahydrobiopterin  (cytosol)
   Genes: Psychrobacter_sp._S10_bc08__testmultiplegenomes.RAST.CDS.1419

Subsystem: Tetrahydrobiopterin metabolism